A KEGG organism pathway
Organism: Lactococcus lactis subsp. cremoris UC509.9 (Prokaryotes > Bacteria > Bacilli > Lactococcus)
The steps and any description are KEGG's general ones. This genome's genes are matched to them by orthology.

## Reaction sequence 1
(1) L-Glutamate => N-Acetyl-L-glutamate. Acetyl-CoA + L-Glutamate <=> CoA + N-Acetyl-L-glutamate (R00259, EC 2.3.1.1). Catalysed by glutamate N-acetyltransferase / amino-acid N-acetyltransferase: argJ (uc509_0817).
(2) N-Acetyl-L-glutamate => N-Acetyl-L-glutamate 5-phosphate. ATP + N-Acetyl-L-glutamate <=> ADP + N-Acetyl-L-glutamate 5-phosphate (R02649, EC 2.7.2.8). Catalysed by acetylglutamate kinase: argB (uc509_0819).
(3) N-Acetyl-L-glutamate 5-phosphate => N-Acetyl-L-glutamate 5-semialdehyde. N-Acetyl-L-glutamate 5-semialdehyde + Orthophosphate + NADP+ <=> N-Acetyl-L-glutamate 5-phosphate + NADPH + H+ (R03443, EC 1.2.1.38). Catalysed by N-acetyl-gamma-glutamyl-phosphate reductase: argC (uc509_0816).
(4) N-Acetyl-L-glutamate 5-semialdehyde => N-Acetylornithine. N-Acetylornithine + 2-Oxoglutarate <=> N-Acetyl-L-glutamate 5-semialdehyde + L-Glutamate (R02283, EC 2.6.1.11). Catalysed by acetylornithine/N-succinyldiaminopimelate aminotransferase: argD (uc509_0818).
(5) N-Acetylornithine => L-Ornithine. N-Acetylornithine + L-Glutamate <=> L-Ornithine + N-Acetyl-L-glutamate (R02282, EC 2.3.1.35). Catalysed by glutamate N-acetyltransferase / amino-acid N-acetyltransferase: argJ.

## Reaction sequence 2
(1) Pyruvate + Thiamin diphosphate => 2-(alpha-Hydroxyethyl)thiamine diphosphate. Pyruvate + Thiamin diphosphate <=> 2-(alpha-Hydroxyethyl)thiamine diphosphate + CO2 (R00014, EC 1.2.4.1, 2.2.1.6). Catalysed by pyruvate dehydrogenase E1 component subunit alpha: pdhA (uc509_0034); pyruvate dehydrogenase E1 component subunit beta: pdhB (uc509_0033); acetolactate synthase I/II/III large subunit: als (uc509_1203); acetolactate synthase I/III small subunit: ilvH (uc509_1241).
(2) 2-(alpha-Hydroxyethyl)thiamine diphosphate + Enzyme N6-(lipoyl)lysine <=> [Dihydrolipoyllysine-residue acetyltransferase] S-acetyldihydrolipoyllysine + Thiamin diphosphate (R03270, EC 1.2.4.1). Catalysed by pyruvate dehydrogenase E1 component subunit alpha: pdhA; pyruvate dehydrogenase E1 component subunit beta: pdhB.
(3) [Dihydrolipoyllysine-residue acetyltransferase] S-acetyldihydrolipoyllysine => Acetyl-CoA + Enzyme N6-(dihydrolipoyl)lysine. Acetyl-CoA + Enzyme N6-(dihydrolipoyl)lysine <=> CoA + [Dihydrolipoyllysine-residue acetyltransferase] S-acetyldihydrolipoyllysine (R02569, EC 2.3.1.12). Catalysed by pyruvate dehydrogenase E2 component (dihydrolipoyllysine-residue acetyltransferase): pdhC (uc509_0032).
* Alternative to steps 1-3: Pyruvate => Acetyl-CoA. Pyruvate + CoA + NAD+ <=> Acetyl-CoA + CO2 + NADH + H+ (R00209, EC 1.2.1.104). Catalysed by pyruvate dehydrogenase E1 component subunit alpha: pdhA; pyruvate dehydrogenase E1 component subunit beta: pdhB; dihydrolipoyl dehydrogenase: pdhD (uc509_0031); pyruvate dehydrogenase E2 component (dihydrolipoyllysine-residue acetyltransferase): pdhC. Alternatively: 2 Reduced ferredoxin + Acetyl-CoA + CO2 + 2 H+ <=> 2 Oxidized ferredoxin + Pyruvate + CoA (R01196, EC 1.2.7.1). Catalysed by pyruvate-ferredoxin/flavodoxin oxidoreductase: nifJ (uc509_0455). Alternatively: Pyruvate + CoA + Oxidized flavodoxin <=> Acetyl-CoA + CO2 + Reduced flavodoxin (R10866, EC 1.2.8.1). Catalysed by pyruvate-ferredoxin/flavodoxin oxidoreductase: nifJ.
(4) Enzyme N6-(dihydrolipoyl)lysine => Enzyme N6-(lipoyl)lysine. Enzyme N6-(dihydrolipoyl)lysine + NAD+ <=> Enzyme N6-(lipoyl)lysine + NADH + H+ (R07618, EC 1.8.1.4). Catalysed by dihydrolipoyl dehydrogenase: pdhD.

## Reaction sequence 3 (genes listed for only part of it)
(1) Pyruvate => (S)-2-Acetolactate. (S)-2-Acetolactate + CO2 <=> 2 Pyruvate (R00226, EC 2.2.1.6). Catalysed by acetolactate synthase I/II/III large subunit: als; acetolactate synthase I/III small subunit: ilvH.
(2) (S)-2-Acetolactate <=> 3-Hydroxy-3-methyl-2-oxobutanoic acid (R05071, EC 1.1.1.86). Catalysed by ketol-acid reductoisomerase: ilvC (uc509_1242).
(3) 3-Hydroxy-3-methyl-2-oxobutanoic acid => (R)-2,3-Dihydroxy-3-methylbutanoate. (R)-2,3-Dihydroxy-3-methylbutanoate + NADP+ <=> 3-Hydroxy-3-methyl-2-oxobutanoic acid + NADPH + H+ (R04440, EC 1.1.1.86). Catalysed by ketol-acid reductoisomerase: ilvC.
* Alternative to steps 2-3: (S)-2-Acetolactate => (R)-2,3-Dihydroxy-3-methylbutanoate. (R)-2,3-Dihydroxy-3-methylbutanoate + NADP+ <=> (S)-2-Acetolactate + NADPH + H+ (R04439, EC 1.1.1.86). Catalysed by ketol-acid reductoisomerase: ilvC.
(4) (R)-2,3-Dihydroxy-3-methylbutanoate => 3-Methyl-2-oxobutanoic acid. Reaction R04441. No gene is listed for this step.
(5) 3-Methyl-2-oxobutanoic acid <=> L-Valine. L-Valine + 2-Oxoglutarate <=> 3-Methyl-2-oxobutanoic acid + L-Glutamate (R01214, EC 2.6.1.42). Catalysed by branched-chain amino acid aminotransferase: bcaT (uc509_1303).
(6) New starting compound: 2-Oxobutanoate => (S)-2-Aceto-2-hydroxybutanoate. Pyruvate + 2-Oxobutanoate <=> (S)-2-Aceto-2-hydroxybutanoate + CO2 (R08648, EC 2.2.1.6). Catalysed by acetolactate synthase I/II/III large subunit: als; acetolactate synthase I/III small subunit: ilvH.
(7) (S)-2-Aceto-2-hydroxybutanoate <=> (R)-3-Hydroxy-3-methyl-2-oxopentanoate (R05069, EC 1.1.1.86). Catalysed by ketol-acid reductoisomerase: ilvC.
(8) (R)-3-Hydroxy-3-methyl-2-oxopentanoate => (R)-2,3-Dihydroxy-3-methylpentanoate. (R)-2,3-Dihydroxy-3-methylpentanoate + NADP+ <=> (R)-3-Hydroxy-3-methyl-2-oxopentanoate + NADPH + H+ (R05068, EC 1.1.1.86). Catalysed by ketol-acid reductoisomerase: ilvC.
(9) (R)-2,3-Dihydroxy-3-methylpentanoate => (S)-3-Methyl-2-oxopentanoic acid. Reaction R05070. No gene is listed for this step.
(10) (S)-3-Methyl-2-oxopentanoic acid <=> L-Isoleucine. L-Isoleucine + 2-Oxoglutarate <=> (S)-3-Methyl-2-oxopentanoic acid + L-Glutamate (R02199, EC 2.6.1.42). Catalysed by branched-chain amino acid aminotransferase: bcaT.

## Reaction sequence 4 (genes listed for only part of it)
(1) Oxaloacetate + Acetyl-CoA => Citrate. Reaction R00351. No gene is listed for this step.
(2) Citrate => Isocitrate. Citrate <=> cis-Aconitate + H2O (R01325, EC 4.2.1.3). Catalysed by aconitate hydratase A / 2-methylisocitrate dehydratase: citB (uc509_0665). Then: Isocitrate <=> cis-Aconitate + H2O (R01900, EC 4.2.1.3). Catalysed by aconitate hydratase A / 2-methylisocitrate dehydratase: citB. Alternatively: Citrate <=> Isocitrate (R01324, EC 4.2.1.3). Catalysed by aconitate hydratase A / 2-methylisocitrate dehydratase: citB.
(3) Isocitrate => 2-Oxoglutarate. Isocitrate + NADP+ <=> Oxalosuccinate + NADPH + H+ (R01899, EC 1.1.1.42). Catalysed by isocitrate dehydrogenase: icd (uc509_0666). Then: Oxalosuccinate <=> 2-Oxoglutarate + CO2 (R00268, EC 1.1.1.42). Catalysed by isocitrate dehydrogenase: icd. Alternatively: Isocitrate + NADP+ <=> 2-Oxoglutarate + CO2 + NADPH + H+ (R00267, EC 1.1.1.42). Catalysed by isocitrate dehydrogenase: icd.

## Reaction sequence 5
(1) 3-Methyl-2-oxobutanoic acid + Acetyl-CoA => alpha-Isopropylmalate. alpha-Isopropylmalate + CoA <=> Acetyl-CoA + 3-Methyl-2-oxobutanoic acid + H2O (R01213, EC 2.3.3.13). Catalysed by 2-isopropylmalate synthase: uc509_1226.
(2) alpha-Isopropylmalate => (2R,3S)-3-Isopropylmalate. alpha-Isopropylmalate <=> 2-Isopropylmaleate + H2O (R03968, EC 4.2.1.33). Catalysed by 3-isopropylmalate/(R)-2-methylmalate dehydratase small subunit: leuD (uc509_1237). Then: (2R,3S)-3-Isopropylmalate <=> 2-Isopropylmaleate + H2O (R04001, EC 4.2.1.33). Catalysed by 3-isopropylmalate/(R)-2-methylmalate dehydratase small subunit: leuD.
(3) (2R,3S)-3-Isopropylmalate => 4-Methyl-2-oxopentanoate. (2R,3S)-3-Isopropylmalate + NAD+ <=> (2S)-2-Isopropyl-3-oxosuccinate + NADH + H+ (R04426, EC 1.1.1.85). Catalysed by 3-isopropylmalate dehydrogenase: icd (uc509_1232). Then: 4-Methyl-2-oxopentanoate + CO2 <=> (2S)-2-Isopropyl-3-oxosuccinate (R01652). Non-enzymatic.

## Further reactions
* (R)-2-Methylmalate => 2-Methylmaleate. (R)-2-Methylmalate <=> 2-Methylmaleate + H2O (R03896, EC 4.2.1.35). Catalysed by 3-isopropylmalate/(R)-2-methylmalate dehydratase small subunit: leuD.
* 2-Methylmaleate => D-erythro-3-Methylmalate. 2-Methylmaleate + H2O <=> D-erythro-3-Methylmalate (R03898, EC 4.2.1.35). Catalysed by 3-isopropylmalate/(R)-2-methylmalate dehydratase small subunit: leuD.
* D-erythro-3-Methylmalate => 2-Oxobutanoate. 2-Oxobutanoate + CO2 + NADH + H+ <=> D-erythro-3-Methylmalate + NAD+ (R00994, EC 1.1.1.85). Catalysed by 3-isopropylmalate dehydrogenase: icd.
* L-Aspartate => 4-Phospho-L-aspartate. ATP + L-Aspartate <=> ADP + 4-Phospho-L-aspartate (R00480, EC 2.7.2.4). Catalysed by aspartate kinase: thrA (uc509_0747).
* 4-Phospho-L-aspartate => L-Aspartate 4-semialdehyde. L-Aspartate 4-semialdehyde + Orthophosphate + NADP+ <=> 4-Phospho-L-aspartate + NADPH + H+ (R02291, EC 1.2.1.11). Catalysed by aspartate-semialdehyde dehydrogenase: asd (uc509_1568).
* 2-Oxoglutarate <=> L-Glutamate. L-Alanine + 2-Oxoglutarate <=> Pyruvate + L-Glutamate (R00258, EC 2.6.1.2). Catalysed by alanine-synthesizing transaminase: aspC (uc509_0153).
* 2-Oxoglutarate => Succinyl-CoA. 2-Oxoglutarate + CoA + NAD+ <=> Succinyl-CoA + CO2 + NADH + H+ (R08549, EC 1.2.1.105). Catalysed by dihydrolipoyl dehydrogenase: pdhD.
* 2-Oxoadipate => Glutaryl-CoA. 2-Oxoadipate + CoA + NAD+ <=> Glutaryl-CoA + CO2 + NADH + H+ (R01933, EC 1.2.1.-). Catalysed by dihydrolipoyl dehydrogenase: pdhD.
* (S)-2-Acetolactate => (R)-Acetoin. (S)-2-Acetolactate <=> (R)-Acetoin + CO2 (R02948, EC 4.1.1.5). Catalysed by acetolactate decarboxylase: aldC (uc509_1108), aldB (uc509_1244), aldC (uc509_p8046).
* 3-Methyl-2-oxobutanoic acid => 2-Methylpropanoyl-CoA. 3-Methyl-2-oxobutanoic acid + CoA + NAD+ <=> 2-Methylpropanoyl-CoA + CO2 + NADH + H+ (R01210, EC 1.2.1.25). Catalysed by dihydrolipoyl dehydrogenase: pdhD.
* 2-Oxobutanoate <=> (S)-2-Aminobutanoate. (S)-2-Aminobutanoate + 2-Oxoglutarate <=> 2-Oxobutanoate + L-Glutamate (R10991, EC 2.6.1.42). Catalysed by branched-chain amino acid aminotransferase: bcaT.
* (S)-3-Methyl-2-oxopentanoic acid => (S)-2-Methylbutanoyl-CoA. (S)-3-Methyl-2-oxopentanoic acid + CoA + NAD+ <=> (S)-2-Methylbutanoyl-CoA + CO2 + NADH + H+ (R03171, EC 1.2.1.25). Catalysed by dihydrolipoyl dehydrogenase: pdhD.
* alpha-Isopropylmalate => (2R,3S)-3-Isopropylmalate. (2R,3S)-3-Isopropylmalate <=> alpha-Isopropylmalate (R10170, EC 4.2.1.33). Catalysed by 3-isopropylmalate/(R)-2-methylmalate dehydratase small subunit: leuD.
* (2R,3S)-3-Isopropylmalate => 4-Methyl-2-oxopentanoate. (2R,3S)-3-Isopropylmalate + NAD+ <=> 4-Methyl-2-oxopentanoate + CO2 + NADH + H+ (R10052, EC 1.1.1.85). Catalysed by 3-isopropylmalate dehydrogenase: icd.
* 4-Methyl-2-oxopentanoate <=> L-Leucine. L-Leucine + 2-Oxoglutarate <=> 4-Methyl-2-oxopentanoate + L-Glutamate (R01090, EC 2.6.1.42). Catalysed by branched-chain amino acid aminotransferase: bcaT.
* 4-Methyl-2-oxopentanoate => 3-Methylbutanoyl-CoA. 4-Methyl-2-oxopentanoate + CoA + NAD+ <=> 3-Methylbutanoyl-CoA + CO2 + NADH + H+ (R01651, EC 1.2.1.25). Catalysed by dihydrolipoyl dehydrogenase: pdhD.
* Links 2-Oxo-5-methylthiopentanoic acid and Homomethionine. 2-Oxo-5-methylthiopentanoic acid + L-Amino acid <=> Homomethionine + 2-Oxo acid (R08622, EC 2.6.1.-). Catalysed by branched-chain amino acid aminotransferase: bcaT.
* Links 2-Oxo-6-methylthiohexanoic acid and Dihomomethionine. 2-Oxo-6-methylthiohexanoic acid + L-Amino acid <=> Dihomomethionine + 2-Oxo acid (R08626, EC 2.6.1.-). Catalysed by branched-chain amino acid aminotransferase: bcaT.

This pathway is 2-Oxocarboxylic acid metabolism - Lactococcus lactis subsp. cremoris UC509.9.
KEGG pathway lli01210
Class: Pathway map

## Modules complete in this genome
* Ornithine biosynthesis, glutamate => ornithine (M00028)
* Pyruvate oxidation, pyruvate => acetyl-CoA (M00307)
